R Group Synthesis in an organism or community that the file does not name
Subsystem of skm_prot (Jeanne-Got/conquests), a genome-scale metabolic model of an organism or community that the file does not name. It holds 3 reactions.
The model file names no subsystems; reactions are grouped by the subsystem or pathway that their identifiers have in BiGG, VMH, KEGG or MetaCyc, so a group may be only a fragment of its pathway.

- fatty acyl-CoA <-> 4 H+ + palmitoyl-CoA(4-) in the mitochondrion. R group to palmitate conversion, no gene assigned.
- FADH2(2-) [mitochondrion] + 4 H+ [mitochondrion] + (E)-hexadec-2-enoyl-CoA(4-) [cytoplasm] -> fatty acyl-CoA [cytoplasm] + FAD [mitochondrion]. R group artificial flux (C16:1), no gene assigned.
- fatty acyl-CoA <-> 4 H+ + palmitoyl-CoA(4-) in the cytoplasm. R group to palmitate conversion, no gene assigned.